Ascorbate and aldarate metabolism in Pseudomonas aeruginosa
Subsystem of Pseudomonas_aeruginosa_F9670_SEED_model (liaochen1988/Source_code_for_Pseudomonas_Metabolomics_Paper), a genome-scale metabolic model of Pseudomonas aeruginosa. It holds 3 reactions and 5 genes.
The model file names no subsystems; reactions are grouped by the subsystem or pathway that their identifiers have in BiGG, VMH, KEGG or MetaCyc, so a group may be only a fragment of its pathway.

- D-Mucic acid => H2O + 5-Dehydro-4-deoxy-D-glucarate in the cytosol_0. galactarate hydro lyase 5 dehydro 4 deoxy D glucarate forming (EC 4.2.1.42), encoded by fig|287.6615.peg.6068.
- Phosphate + H+ + GDP-L-galactose <=> GDP + L-Galactose 1-phosphate in the cytosol_0. rxn07493 (EC 2.7.7.-, 2.7.7.69), encoded by fig|287.6615.peg.644 or fig|287.6615.peg.643.
- 2-Dehydro-3-deoxy-L-pentonate => H2O + 2,5-Dioxopentanoate in the cytosol_0. 2-Dehydro-3-deoxy-L-arabinonate hydro-lyase (EC 4.2.1.141, 4.2.1.43), encoded by fig|287.6615.peg.6380 or fig|287.6615.peg.6381.